One subsystem of AGORA2 Pseudomonas putida BIRD 1, a genome-scale metabolic model of Pseudomonas putida BIRD 1, version 2.01: 181 reactions and 25 genes (part 1 of 2).
Reactions are grouped by the subsystem they have in other AGORA2 strains.

1. 14-methyl-hexa-decanoyl-ACP[acyl-carrier-protein] transferase, EC 2.3.1.180
   14-methyl-hexa-decanoyl-ACP + Coenzyme A <=> acyl carrier protein + fa12coa,Anteiso-C17:0 CoA Anteisoheptadecanoyl-CoA  (cytoplasm)
   Genes: PPUBIRD1_RS26180 or PPUBIRD1_RS18795
   MetaNetX MNXR53361

2. 2-methylbutanoyl-CoA[acyl-carrier-protein] transferase, EC 2.3.1.180
   2-methylbutanoyl-CoA(4-) + acyl carrier protein <=> 2-methylbutanoyl-ACP,2-methylbutyryl-ACP + Coenzyme A  (cytoplasm)
   Genes: PPUBIRD1_RS26180 or PPUBIRD1_RS18795
   MetaNetX MNXR53357

3. 12-methyl-tetra-decanoyl-ACP[acyl-carrier-protein] transferase, EC 2.3.1.180
   12-methyl-tetra-decanoyl-ACP + Coenzyme A <=> acyl carrier protein + fa4coa,Anteiso-C15:0 CoA Anteisopentadecanoyl-CoA  (cytoplasm)
   Genes: PPUBIRD1_RS26180 or PPUBIRD1_RS18795
   MetaNetX MNXR53360

4. 2-methylpropionyl-CoA[acyl-carrier-protein] transferase, EC 2.3.1.180
   acyl carrier protein + isobutyryl-CoA(4-) <=> 2-methylpropionyl-ACP,isobutyryl-ACP + Coenzyme A  (cytoplasm)
   Genes: PPUBIRD1_RS26180 or PPUBIRD1_RS18795
   MetaNetX MNXR53359

5. 14-methyl-pentadecanoyl-ACP[acyl-carrier-protein] transferase, EC 2.3.1.180
   14-methyl-pentadecanoyl-ACP + Coenzyme A <=> acyl carrier protein + fa6coa,Iso-C16:0 CoA Isohexadecanoyl-CoA  (cytoplasm)
   Genes: PPUBIRD1_RS18795 or PPUBIRD1_RS26180
   MetaNetX MNXR53365

6. 15-methyl-hexa-decanoyl-ACP[acyl-carrier-protein] transferase, EC 2.3.1.180
   15-methyl-hexa-decanoyl-ACP + Coenzyme A <=> acyl carrier protein + fa11coa, Iso-C17:0 CoA Isoheptadecanoyl-CoA  (cytoplasm)
   Genes: PPUBIRD1_RS26180 or PPUBIRD1_RS18795
   MetaNetX MNXR53363

7. 13-methyl-tetra-decanoyl-ACP[acyl-carrier-protein] transferase, EC 2.3.1.180
   13-methyl-tetra-decanoyl-ACP + Coenzyme A <=> acyl carrier protein + fa3coa,Iso-C15:0 CoA Isopentadecanoyl-CoA  (cytoplasm)
   Genes: PPUBIRD1_RS26180 or PPUBIRD1_RS18795
   MetaNetX MNXR53362

8. 12-methyl-tridecanoyl-ACP[acyl-carrier-protein] transferase, EC 2.3.1.180
   12-methyl-tridecanoyl-ACP + Coenzyme A <=> acyl carrier protein + fa1coa,Iso-C14:0 CoA Isotetradecanoyl-CoA  (cytoplasm)
   Genes: PPUBIRD1_RS26180 or PPUBIRD1_RS18795
   MetaNetX MNXR53364

9. 3-methylbutanoyl-CoA[acyl-carrier-protein] transferase, EC 2.3.1.180
   acyl carrier protein + Isovaleryl-CoA <=> 3-methylbutanoyl-ACP,isovaleryl-ACP + Coenzyme A  (cytoplasm)
   Genes: PPUBIRD1_RS18795 or PPUBIRD1_RS26180
   MetaNetX MNXR53358

10. hexadecanoyl-ACP[acyl-carrier-protein] transferase, EC 2.3.1.180
   Coenzyme A + Palmitoyl-ACP (n-C16:0ACP) <=> acyl carrier protein + Palmitoyl-CoA (n-C16:0CoA)  (cytoplasm)
   Genes: PPUBIRD1_RS18795 or PPUBIRD1_RS26180
   MetaNetX MNXR78083

11. stearyl-ACP[acyl-carrier-protein] transferase, EC 2.3.1.180
   Coenzyme A + Octadecanoyl-ACP (n-C18:0ACP) <=> acyl carrier protein + Stearoyl-CoA (n-C18:0CoA)  (cytoplasm)
   Genes: PPUBIRD1_RS26180 or PPUBIRD1_RS18795
   MetaNetX MNXR53368

12. tetradecanoyl-ACP[acyl-carrier-protein] transferase, EC 2.3.1.180
   Coenzyme A + Myristoyl-ACP (n-C14:0ACP) <=> acyl carrier protein + Tetradecanoyl-CoA (n-C14:0CoA)  (cytoplasm)
   Genes: PPUBIRD1_RS18795 or PPUBIRD1_RS26180
   MetaNetX MNXR53366

13. myristoyl-1-acylglycerol-3-phosphate O-acyltransferase, EC 2.3.1.51
   1-tetradecanoyl-sn-glycerol 3-phosphate + Tetradecanoyl-CoA (n-C14:0CoA) => Coenzyme A + 1,2-ditetradecanoyl-sn-glycerol 3-phosphate  (cytoplasm)
   Genes: PPUBIRD1_RS19100 or PPUBIRD1_RS00420 or PPUBIRD1_RS04950
   MetaNetX MNXR94333

14. CDP-diacylglycerol synthetase (n-C14:0), EC 2.7.7.41
   CTP + proton + 1,2-ditetradecanoyl-sn-glycerol 3-phosphate => CDP-1,2-ditetradecanoylglycerol + Diphosphate  (cytoplasm)
   Genes: PPUBIRD1_RS20350
   MetaNetX MNXR82152

15. Phosphatidylglycerol synthase (n-C14:0), EC 2.7.8.5
   CDP-1,2-ditetradecanoylglycerol + Glycerol 3-phosphate => CMP + proton + Phosphatidylglycerophosphate (ditetradecanoyl, n-C14:0)  (cytoplasm)
   Genes: PPUBIRD1_RS08815
   MetaNetX MNXR69693

16. phosphatidylglycerol phosphate phosphatase (n-C14:0), EC 3.1.3.27
   Water + Phosphatidylglycerophosphate (ditetradecanoyl, n-C14:0) => Phosphatidylglycerol (ditetradecanoyl, n-C14:0) + hydrogenphosphate  (cytoplasm)
   Genes: PPUBIRD1_RS02815
   MetaNetX MNXR94243

17. myristoyl-cardiolipin synthase, EC 2.7.8.-
   2 Phosphatidylglycerol (ditetradecanoyl, n-C14:0) <=> cardiolipin (tetratetradecanoyl, n-C14:0) + Glycerol  (cytoplasm)
   Genes: PPUBIRD1_RS00160 or PPUBIRD1_RS04800 or PPUBIRD1_RS25575 or PPUBIRD1_RS12715
   MetaNetX MNXR94338

18. palmitoyl-cardiolipin synthase, EC 2.7.8.-
   2 Phosphatidylglycerol (dihexadecanoyl, n-C16:0) <=> cardiolipin (tetrahexadecanoyl, n-C16:0) + Glycerol  (cytoplasm)
   Genes: PPUBIRD1_RS00160 or PPUBIRD1_RS12715 or PPUBIRD1_RS04800 or PPUBIRD1_RS25575
   MetaNetX MNXR80553

19. stearoyl-cardiolipin synthase, EC 2.7.8.-
   2 Phosphatidylglycerol (dioctadecanoyl, n-C18:0) <=> cardiolipin (tetraoctadecanoyl, n-C18:0) + Glycerol  (cytoplasm)
   Genes: PPUBIRD1_RS00160 or PPUBIRD1_RS25575 or PPUBIRD1_RS04800 or PPUBIRD1_RS12715
   MetaNetX MNXR80555

20. anteisopentadecanoyl-cardiolipin synthase, EC 2.7.8.-
   2 Phosphatidylglycerol (12-methyl-tetradecanoyl, anteiso-C15) <=> cardiolipin (12-methyl-tetradecanoyl, anteiso-C15) + Glycerol  (cytoplasm)
   Genes: PPUBIRD1_RS00160 or PPUBIRD1_RS25575 or PPUBIRD1_RS04800 or PPUBIRD1_RS12715
   MetaNetX MNXR80560

21. anteisoheptadecanoyl-cardiolipin synthase, EC 2.7.8.-
   2 Phosphatidylglycerol (14-methyl-hexadecanoyl, anteiso-C17) <=> cardiolipin (14-methyl-hexadecanoyl, anteiso-C17) + Glycerol  (cytoplasm)
   Genes: PPUBIRD1_RS00160 or PPUBIRD1_RS25575 or PPUBIRD1_RS04800 or PPUBIRD1_RS12715
   MetaNetX MNXR80557

22. isotetradecanoyl-cardiolipin synthase, EC 2.7.8.-
   2 Phosphatidylglycerol (12-methyltridecanoyl, iso-C14) <=> cardiolipin (12-methyl-tridecanoyl, iso-C14) + Glycerol  (cytoplasm)
   Genes: PPUBIRD1_RS00160 or PPUBIRD1_RS25575 or PPUBIRD1_RS04800 or PPUBIRD1_RS12715
   MetaNetX MNXR80558

23. isopentadecanoyl-cardiolipin synthase, EC 2.7.8.-
   2 Phosphatidylglycerol (13-methyltetradecanoyl, iso-C15) <=> cardiolipin (13-methyl-tetradecanoyl, iso-C15) + Glycerol  (cytoplasm)
   Genes: PPUBIRD1_RS25575 or PPUBIRD1_RS04800 or PPUBIRD1_RS12715 or PPUBIRD1_RS00160
   MetaNetX MNXR80559

24. isohexadecanoyl-cardiolipin synthase, EC 2.7.8.-
   2 Phosphatidylglycerol (14-methylpentadecanoyl, iso-C16) <=> cardiolipin (14-methyl-pentadecanoyl, iso-C16) + Glycerol  (cytoplasm)
   Genes: PPUBIRD1_RS04800 or PPUBIRD1_RS25575 or PPUBIRD1_RS12715 or PPUBIRD1_RS00160
   MetaNetX MNXR80561

25. isoheptadecanoyl-cardiolipin synthase, EC 2.7.8.-
   2 Phosphatidylglycerol (15-methyl-hexadecanoyl, iso-C17) <=> cardiolipin (15-methyl-hexadecanoyl, iso-C17) + Glycerol  (cytoplasm)
   Genes: PPUBIRD1_RS00160 or PPUBIRD1_RS04800 or PPUBIRD1_RS25575 or PPUBIRD1_RS12715
   MetaNetX MNXR80556

26. Glycerol Kinase, EC 2.7.1.30
   ATP + Glycerol => ADP + Glycerol 3-phosphate + proton  (cytoplasm)
   Genes: PPUBIRD1_RS05705
   Rhea 21647; KEGG R00847; MetaNetX MNXR100348

27. glycerol-3-phosphate acyltransferase (C12:0), EC 2.3.1.15
   Dodecanoyl-ACP (n-C12:0ACP) + Glycerol 3-phosphate => 1-acyl-sn-glycerol 3-phosphate(2-) + acyl carrier protein  (cytoplasm)
   Genes: PPUBIRD1_RS20450 or (PPUBIRD1_RS02125 and PPUBIRD1_RS18800)
   MetaNetX MNXR55513

28. 1-tetradecanoyl-sn-glycerol 3-phosphate O-acyltransferase (n-C12:0), EC 2.3.1.51
   1-acyl-sn-glycerol 3-phosphate(2-) + Dodecanoyl-ACP (n-C12:0ACP) => acyl carrier protein + 1,2-didodecanoyl-sn-glycerol 3-phosphate  (cytoplasm)
   Genes: PPUBIRD1_RS19100 or PPUBIRD1_RS04950 or PPUBIRD1_RS00420
   MetaNetX MNXR68311

29. CDP-diacylglycerol synthetase (n-C12:0), EC 2.7.7.41
   CTP + proton + 1,2-didodecanoyl-sn-glycerol 3-phosphate => CDP-1,2-didodecanoylglycerol + Diphosphate  (cytoplasm)
   Genes: PPUBIRD1_RS20350
   MetaNetX MNXR68647

30. Phosphatidylglycerol synthase (n-C12:0), EC 2.7.8.5
   CDP-1,2-didodecanoylglycerol + Glycerol 3-phosphate => CMP + proton + Phosphatidylglycerophosphate (didodecanoyl, n-C12:0)  (cytoplasm)
   Genes: PPUBIRD1_RS08815
   MetaNetX MNXR69692

31. phosphatidylglycerol phosphate phosphatase (n-C14:0), EC 3.1.3.27
   Water + Phosphatidylglycerophosphate (didodecanoyl, n-C12:0) => Phosphatidylglycerol (didodecanoyl, n-C12:0) + hydrogenphosphate  (cytoplasm)
   Genes: PPUBIRD1_RS02815
   MetaNetX MNXR69680

32. Phosphatidylserine syntase (n-C12:0), EC 2.7.8.8
   CDP-1,2-didodecanoylglycerol + L-serine => CMP + proton + phosphatidylserine (didodecanoyl, n-C12:0)  (cytoplasm)
   Genes: PPUBIRD1_RS10470 or PPUBIRD1_RS22115
   MetaNetX MNXR69812

33. Phosphatidylserine decarboxylase (n-C12:0), EC 4.1.1.65
   proton + phosphatidylserine (didodecanoyl, n-C12:0) => Carbon dioxide + phosphatidylethanolamine (didodecanoyl, n-C12:0)  (cytoplasm)
   Genes: PPUBIRD1_RS23750
   MetaNetX MNXR84034

34. Lysophospholipase L1 (2-acylglycerophosphotidate, n-C12:0), EC 3.1.1.5
   1-acyl-sn-glycerol 3-phosphate(2-) + Water => laurate + Glycerol 3-phosphate + proton  (cytoplasm)
   Genes: PPUBIRD1_RS06810 or PPUBIRD1_RS24995
   MetaNetX MNXR3269

35. glycerol-3-phosphate acyltransferase (C14:0), EC 2.3.1.15
   Glycerol 3-phosphate + Myristoyl-ACP (n-C14:0ACP) => 1-tetradecanoyl-sn-glycerol 3-phosphate + acyl carrier protein  (cytoplasm)
   Genes: PPUBIRD1_RS20450 or (PPUBIRD1_RS18800 and PPUBIRD1_RS02125)
   MetaNetX MNXR69065

36. 1-tetradecanoyl-sn-glycerol 3-phosphate O-acyltransferase (n-C14:0), EC 2.3.1.51
   1-tetradecanoyl-sn-glycerol 3-phosphate + Myristoyl-ACP (n-C14:0ACP) => acyl carrier protein + 1,2-ditetradecanoyl-sn-glycerol 3-phosphate  (cytoplasm)
   Genes: PPUBIRD1_RS19100 or PPUBIRD1_RS04950 or PPUBIRD1_RS00420
   MetaNetX MNXR81582

37. Lysophospholipase L1 (2-acylglycerophosphotidate, n-C14:0), EC 3.1.1.5
   1-tetradecanoyl-sn-glycerol 3-phosphate + Water => Glycerol 3-phosphate + proton + tetradecanoate (n-C14:0)  (cytoplasm)
   Genes: PPUBIRD1_RS24995 or PPUBIRD1_RS06810
   MetaNetX MNXR3270

38. glycerol-3-phosphate acyltransferase (C14:1), EC 2.3.1.15
   Glycerol 3-phosphate + cis-tetradec-7-enoyl-[acyl-carrier protein] (n-C14:1) => 1-tetradec-7-enoyl-sn-glycerol 3-phosphate + acyl carrier protein  (cytoplasm)
   Genes: PPUBIRD1_RS20450 or (PPUBIRD1_RS18800 and PPUBIRD1_RS02125)
   MetaNetX MNXR69066

39. 1-tetradec-7-enoyl-sn-glycerol 3-phosphate O-acyltransferase (n-C14:1), EC 2.3.1.51
   1-tetradec-7-enoyl-sn-glycerol 3-phosphate + cis-tetradec-7-enoyl-[acyl-carrier protein] (n-C14:1) => acyl carrier protein + 1,2-ditetradec-7-enoyl-sn-glycerol 3-phosphate  (cytoplasm)
   Genes: PPUBIRD1_RS19100 or PPUBIRD1_RS04950 or PPUBIRD1_RS00420
   MetaNetX MNXR68313

40. CDP-diacylglycerol synthetase (n-C14:1), EC 2.7.7.41
   CTP + proton + 1,2-ditetradec-7-enoyl-sn-glycerol 3-phosphate => CDP-1,2-ditetradec-7-enoylglycerol + Diphosphate  (cytoplasm)
   Genes: PPUBIRD1_RS20350
   MetaNetX MNXR68649

41. Phosphatidylglycerol synthase (n-C14:1), EC 2.7.8.5
   CDP-1,2-ditetradec-7-enoylglycerol + Glycerol 3-phosphate => CMP + proton + Phosphatidylglycerophosphate (ditetradec-7-enoyl, n-C14:1)  (cytoplasm)
   Genes: PPUBIRD1_RS08815
   MetaNetX MNXR69694

42. phosphatidylglycerol phosphate phosphatase (n-C14:1), EC 3.1.3.27
   Water + Phosphatidylglycerophosphate (ditetradec-7-enoyl, n-C14:1) => Phosphatidylglycerol (ditetradec-7-enoyl, n-C14:1) + hydrogenphosphate  (cytoplasm)
   Genes: PPUBIRD1_RS02815
   MetaNetX MNXR94244

43. Phosphatidylserine syntase (n-C14:1), EC 2.7.8.8
   CDP-1,2-ditetradec-7-enoylglycerol + L-serine => CMP + proton + phosphatidylserine (ditetradec-7-enoyl, n-C14:1)  (cytoplasm)
   Genes: PPUBIRD1_RS22115 or PPUBIRD1_RS10470
   MetaNetX MNXR69814

44. Phosphatidylserine decarboxylase (n-C14:1), EC 4.1.1.65
   proton + phosphatidylserine (ditetradec-7-enoyl, n-C14:1) => Carbon dioxide + phosphatidylethanolamine (ditetradec-7-enoyl, n-C14:1)  (cytoplasm)
   Genes: PPUBIRD1_RS23750
   MetaNetX MNXR94266

45. Lysophospholipase L1 (2-acylglycerophosphotidate, n-C14:1), EC 3.1.1.5
   1-tetradec-7-enoyl-sn-glycerol 3-phosphate + Water => Glycerol 3-phosphate + proton + tetradecenoate (n-C14:1)  (cytoplasm)
   Genes: PPUBIRD1_RS06810 or PPUBIRD1_RS24995
   MetaNetX MNXR69333

46. glycerol-3-phosphate acyltransferase (C16:0), EC 2.3.1.15
   Glycerol 3-phosphate + Palmitoyl-ACP (n-C16:0ACP) => 1-hexadecanoyl-sn-glycerol 3-phosphate + acyl carrier protein  (cytoplasm)
   Genes: PPUBIRD1_RS20450 or (PPUBIRD1_RS02125 and PPUBIRD1_RS18800)
   MetaNetX MNXR69067

47. palmitoyl-1-acylglycerol-3-phosphate O-acyltransferase, EC 2.3.1.51
   1-hexadecanoyl-sn-glycerol 3-phosphate + Palmitoyl-CoA (n-C16:0CoA) => Coenzyme A + 1,2-dihexadecanoyl-sn-glycerol 3-phosphate  (cytoplasm)
   Genes: PPUBIRD1_RS19100 or PPUBIRD1_RS04950 or PPUBIRD1_RS00420
   MetaNetX MNXR94332

48. CDP-diacylglycerol synthetase (n-C16:0), EC 2.7.7.41
   CTP + proton + 1,2-dihexadecanoyl-sn-glycerol 3-phosphate => CDP-1,2-dihexadecanoylglycerol + Diphosphate  (cytoplasm)
   Genes: PPUBIRD1_RS20350
   MetaNetX MNXR82153

49. Phosphatidylglycerol synthase (n-C16:0), EC 2.7.8.5
   CDP-1,2-dihexadecanoylglycerol + Glycerol 3-phosphate => CMP + proton + Phosphatidylglycerophosphate (dihexadecanoyl, n-C16:0)  (cytoplasm)
   Genes: PPUBIRD1_RS08815
   MetaNetX MNXR69695

50. phosphatidylglycerol phosphate phosphatase (n-C16:0), EC 3.1.3.27
   Water + Phosphatidylglycerophosphate (dihexadecanoyl, n-C16:0) => Phosphatidylglycerol (dihexadecanoyl, n-C16:0) + hydrogenphosphate  (cytoplasm)
   Genes: PPUBIRD1_RS02815
   MetaNetX MNXR69683

51. Phosphatidylserine syntase (n-C16:0), EC 2.7.8.8
   CDP-1,2-dihexadecanoylglycerol + L-serine => CMP + proton + phosphatidylserine (dihexadecanoyl, n-C16:0)  (cytoplasm)
   Genes: PPUBIRD1_RS22115 or PPUBIRD1_RS10470
   MetaNetX MNXR69815

52. Phosphatidylserine decarboxylase (n-C16:0), EC 4.1.1.65
   proton + phosphatidylserine (dihexadecanoyl, n-C16:0) => Carbon dioxide + phosphatidylethanolamine (dihexadecanoyl, n-C16:0)  (cytoplasm)
   Genes: PPUBIRD1_RS23750
   MetaNetX MNXR69804

53. 1-hexadecanoyl-sn-glycerol 3-phosphate O-acyltransferase (n-C16:0), EC 2.3.1.51
   1-hexadecanoyl-sn-glycerol 3-phosphate + Palmitoyl-ACP (n-C16:0ACP) => acyl carrier protein + 1,2-dihexadecanoyl-sn-glycerol 3-phosphate  (cytoplasm)
   Genes: PPUBIRD1_RS19100 or PPUBIRD1_RS00420 or PPUBIRD1_RS04950
   MetaNetX MNXR81583

54. Lysophospholipase L1 (2-acylglycerophosphotidate, n-C16:0), EC 3.1.1.5
   1-hexadecanoyl-sn-glycerol 3-phosphate + Water => Glycerol 3-phosphate + proton + Hexadecanoate (n-C16:0)  (cytoplasm)
   Genes: PPUBIRD1_RS24995 or PPUBIRD1_RS06810
   MetaNetX MNXR69334

55. glycerol-3-phosphate acyltransferase (C16:1), EC 2.3.1.15
   Glycerol 3-phosphate + cis-hexadec-9-enoyl-[acyl-carrier protein] (n-C16:1) => 1-hexadec-9-enoyl-sn-glycerol 3-phosphate + acyl carrier protein  (cytoplasm)
   Genes: PPUBIRD1_RS20450 or (PPUBIRD1_RS18800 and PPUBIRD1_RS02125)
   MetaNetX MNXR82925

56. 1-hexadec-7-enoyl-sn-glycerol 3-phosphate O-acyltransferase (n-C16:1), EC 2.3.1.51
   1-hexadec-9-enoyl-sn-glycerol 3-phosphate + cis-hexadec-9-enoyl-[acyl-carrier protein] (n-C16:1) => acyl carrier protein + 1,2-dihexadec-9-enoyl-sn-glycerol 3-phosphate  (cytoplasm)
   Genes: PPUBIRD1_RS00420 or PPUBIRD1_RS04950 or PPUBIRD1_RS19100
   MetaNetX MNXR81585

57. CDP-diacylglycerol synthetase (n-C16:1), EC 2.7.7.41
   CTP + proton + 1,2-dihexadec-9-enoyl-sn-glycerol 3-phosphate => CDP-1,2-dihexadec-9-enoylglycerol + Diphosphate  (cytoplasm)
   Genes: PPUBIRD1_RS20350
   MetaNetX MNXR68652

58. Phosphatidylglycerol synthase (n-C16:1), EC 2.7.8.5
   CDP-1,2-dihexadec-9-enoylglycerol + Glycerol 3-phosphate => CMP + proton + Phosphatidylglycerophosphate (dihexadec-9-enoyl, n-C16:1)  (cytoplasm)
   Genes: PPUBIRD1_RS08815
   MetaNetX MNXR69697

59. phosphatidylglycerol phosphate phosphatase (n-C16:1), EC 3.1.3.27
   Water + Phosphatidylglycerophosphate (dihexadec-9-enoyl, n-C16:1) => Phosphatidylglycerol (dihexadec-9-enoyl, n-C16:1) + hydrogenphosphate  (cytoplasm)
   Genes: PPUBIRD1_RS02815
   MetaNetX MNXR69685

60. Phosphatidylserine syntase (n-C16:1), EC 2.7.8.8
   CDP-1,2-dihexadec-9-enoylglycerol + L-serine => CMP + proton + phosphatidylserine (dihexadec-9-enoyl, n-C16:1)  (cytoplasm)
   Genes: PPUBIRD1_RS22115 or PPUBIRD1_RS10470
   MetaNetX MNXR69816

61. Phosphatidylserine decarboxylase (n-C16:1), EC 4.1.1.65
   proton + phosphatidylserine (dihexadec-9-enoyl, n-C16:1) => Carbon dioxide + phosphatidylethanolamine (dihexadec-9enoyl, n-C16:1)  (cytoplasm)
   Genes: PPUBIRD1_RS23750
   MetaNetX MNXR84036

62. Lysophospholipase L1 (2-acylglycerophosphotidate, n-C16:1), EC 3.1.1.5
   1-hexadec-9-enoyl-sn-glycerol 3-phosphate + Water => Glycerol 3-phosphate + proton + Hexadecenoate (n-C16:1)  (cytoplasm)
   Genes: PPUBIRD1_RS06810 or PPUBIRD1_RS24995
   MetaNetX MNXR80380

63. glycerol-3-phosphate acyltransferase (C18:0), EC 2.3.1.15
   Glycerol 3-phosphate + Octadecanoyl-ACP (n-C18:0ACP) => 1-octadecanoyl-sn-glycerol 3-phosphate + acyl carrier protein  (cytoplasm)
   Genes: PPUBIRD1_RS20450 or (PPUBIRD1_RS02125 and PPUBIRD1_RS18800)
   MetaNetX MNXR82926

64. stearoyl-1-acylglycerol-3-phosphate O-acyltransferase, EC 2.3.1.51
   1-octadecanoyl-sn-glycerol 3-phosphate + Stearoyl-CoA (n-C18:0CoA) => Coenzyme A + 1,2-dioctadecanoyl-sn-glycerol 3-phosphate  (cytoplasm)
   Genes: PPUBIRD1_RS19100 or PPUBIRD1_RS00420 or PPUBIRD1_RS04950
   MetaNetX MNXR94334

65. CDP-diacylglycerol synthetase (n-C18:0), EC 2.7.7.41
   CTP + proton + 1,2-dioctadecanoyl-sn-glycerol 3-phosphate => CDP-1,2-dioctadecanoylglycerol + Diphosphate  (cytoplasm)
   Genes: PPUBIRD1_RS20350
   MetaNetX MNXR82154

66. Phosphatidylglycerol synthase (n-C18:0), EC 2.7.8.5
   CDP-1,2-dioctadecanoylglycerol + Glycerol 3-phosphate => CMP + proton + Phosphatidylglycerophosphate (dioctadecanoyl, n-C18:0)  (cytoplasm)
   Genes: PPUBIRD1_RS08815
   MetaNetX MNXR69698

67. phosphatidylglycerol phosphate phosphatase (n-C18:0), EC 3.1.3.27
   Water + Phosphatidylglycerophosphate (dioctadecanoyl, n-C18:0) => Phosphatidylglycerol (dioctadecanoyl, n-C18:0) + hydrogenphosphate  (cytoplasm)
   Genes: PPUBIRD1_RS02815
   MetaNetX MNXR69686

68. Phosphatidylserine syntase (n-C18:0), EC 2.7.8.8
   CDP-1,2-dioctadecanoylglycerol + L-serine => CMP + proton + phosphatidylserine (dioctadecanoyl, n-C18:0)  (cytoplasm)
   Genes: PPUBIRD1_RS10470 or PPUBIRD1_RS22115
   MetaNetX MNXR69817

69. Phosphatidylserine decarboxylase (n-C18:0), EC 4.1.1.65
   proton + phosphatidylserine (dioctadecanoyl, n-C18:0) => Carbon dioxide + phosphatidylethanolamine (dioctadecanoyl, n-C18:0)  (cytoplasm)
   Genes: PPUBIRD1_RS23750
   MetaNetX MNXR69806

70. 1-octadecanoyl-sn-glycerol 3-phosphate O-acyltransferase (n-C18:0), EC 2.3.1.51
   1-octadecanoyl-sn-glycerol 3-phosphate + Octadecanoyl-ACP (n-C18:0ACP) => acyl carrier protein + 1,2-dioctadecanoyl-sn-glycerol 3-phosphate  (cytoplasm)
   Genes: PPUBIRD1_RS19100 or PPUBIRD1_RS04950 or PPUBIRD1_RS00420
   MetaNetX MNXR81586

71. Lysophospholipase L1 (2-acylglycerophosphotidate, n-C18:0), EC 3.1.1.5
   1-octadecanoyl-sn-glycerol 3-phosphate + Water => Glycerol 3-phosphate + proton + octadecanoate (n-C18:0)  (cytoplasm)
   Genes: PPUBIRD1_RS06810 or PPUBIRD1_RS24995
   MetaNetX MNXR69336

72. glycerol-3-phosphate acyltransferase (C18:1), EC 2.3.1.15
   Glycerol 3-phosphate + cis-octadec-11-enoyl-[acyl-carrier protein] (n-C18:1) => 1-octadec-11-enoyl-sn-glycerol 3-phosphate + acyl carrier protein  (cytoplasm)
   Genes: PPUBIRD1_RS20450 or (PPUBIRD1_RS02125 and PPUBIRD1_RS18800)
   MetaNetX MNXR82928

73. 1-octadec-7-enoyl-sn-glycerol 3-phosphate O-acyltransferase (n-C18:1), EC 2.3.1.51
   1-octadec-11-enoyl-sn-glycerol 3-phosphate + cis-octadec-11-enoyl-[acyl-carrier protein] (n-C18:1) => acyl carrier protein + 1,2-dioctadec-11-enoyl-sn-glycerol 3-phosphate  (cytoplasm)
   Genes: PPUBIRD1_RS19100 or PPUBIRD1_RS00420 or PPUBIRD1_RS04950
   MetaNetX MNXR81588

74. CDP-diacylglycerol synthetase (n-C18:1), EC 2.7.7.41
   CTP + proton + 1,2-dioctadec-11-enoyl-sn-glycerol 3-phosphate => CDP-1,2-dioctadec-11-enoylglycerol + Diphosphate  (cytoplasm)
   Genes: PPUBIRD1_RS20350
   MetaNetX MNXR68654

75. Phosphatidylglycerol synthase (n-C18:1), EC 2.7.8.5
   CDP-1,2-dioctadec-11-enoylglycerol + Glycerol 3-phosphate => CMP + proton + Phosphatidylglycerophosphate (dioctadec-11-enoyl, n-C18:1)  (cytoplasm)
   Genes: PPUBIRD1_RS08815
   MetaNetX MNXR69699

76. phosphatidylglycerol phosphate phosphatase (n-C18:1), EC 3.1.3.27
   Water + Phosphatidylglycerophosphate (dioctadec-11-enoyl, n-C18:1) => Phosphatidylglycerol (dioctadec-11-enoyl, n-C18:1) + hydrogenphosphate  (cytoplasm)
   Genes: PPUBIRD1_RS02815
   MetaNetX MNXR69687

77. Phosphatidylserine syntase (n-C18:1), EC 2.7.8.8
   CDP-1,2-dioctadec-11-enoylglycerol + L-serine => CMP + proton + phosphatidylserine (dioctadec-11-enoyl, n-C18:1)  (cytoplasm)
   Genes: PPUBIRD1_RS10470 or PPUBIRD1_RS22115
   MetaNetX MNXR69818

78. Phosphatidylserine decarboxylase (n-C18:1), EC 4.1.1.65
   proton + phosphatidylserine (dioctadec-11-enoyl, n-C18:1) => Carbon dioxide + phosphatidylethanolamine (dioctadec-11-enoyl, n-C18:1)  (cytoplasm)
   Genes: PPUBIRD1_RS23750
   MetaNetX MNXR69807

79. Lysophospholipase L1 (2-acylglycerophosphotidate, n-C18:1), EC 3.1.1.5
   1-octadec-11-enoyl-sn-glycerol 3-phosphate + Water => Glycerol 3-phosphate + proton + octadecenoate (n-C18:1)  (cytoplasm)
   Genes: PPUBIRD1_RS24995 or PPUBIRD1_RS06810
   MetaNetX MNXR69337

80. anteisopentadecanoyl-glycerol-3-phosphate O-acyltransferase, EC 2.3.1.15
   fa4coa,Anteiso-C15:0 CoA Anteisopentadecanoyl-CoA + Glycerol 3-phosphate + proton => 1-anteisopentadecanoyl-sn-glycerol 3-phosphate (12-methyl-tetradecanoyl, anteiso-C15) + Coenzyme A  (cytoplasm)
   Genes: PPUBIRD1_RS20450 or (PPUBIRD1_RS02125 and PPUBIRD1_RS18800)
   MetaNetX MNXR28666

81. anteisopentadecanoyl-1-acylglycerol-3-phosphate O-acyltransferase, EC 2.3.1.51
   1-anteisopentadecanoyl-sn-glycerol 3-phosphate (12-methyl-tetradecanoyl, anteiso-C15) + fa4coa,Anteiso-C15:0 CoA Anteisopentadecanoyl-CoA => Coenzyme A + proton + 1,2-dianteisopentadecanoyl-sn-glycerol 3-phosphate (12-methyl-tetradecanoyl, anteiso-C15)  (cytoplasm)
   Genes: PPUBIRD1_RS00420 or PPUBIRD1_RS04950 or PPUBIRD1_RS19100
   MetaNetX MNXR28675

82. anteisopentadecanoyl-phosphatidate cytidylyltransferase, EC 2.7.7.41
   CTP + proton + 1,2-dianteisopentadecanoyl-sn-glycerol 3-phosphate (12-methyl-tetradecanoyl, anteiso-C15) => CDP-1,2-dianteisopentadecanoylglycerol (12-methyl-tetradecanoyl, anteiso-C15) + Diphosphate  (cytoplasm)
   Genes: PPUBIRD1_RS20350
   MetaNetX MNXR80505

83. anteisopentadecanoyl-CDPdiacylglycerolsn-glycerol-3-phosphate 3-phosphatidyltransferase, EC 2.7.8.5
   CDP-1,2-dianteisopentadecanoylglycerol (12-methyl-tetradecanoyl, anteiso-C15) + Glycerol 3-phosphate => CMP + proton + Phosphatidylglycerophosphate (12-methyl-tetradecanoyl, anteiso-C15)  (cytoplasm)
   Genes: PPUBIRD1_RS08815
   MetaNetX MNXR28720

84. anteisopentadecanoyl-Phosphatidylglycerophosphate phosphohydrolase, EC 3.1.3.27
   Water + Phosphatidylglycerophosphate (12-methyl-tetradecanoyl, anteiso-C15) => Phosphatidylglycerol (12-methyl-tetradecanoyl, anteiso-C15) + hydrogenphosphate  (cytoplasm)
   Genes: PPUBIRD1_RS02815
   MetaNetX MNXR28726

85. anteisopentadecanoyl-CDPdiacylglycerol-serine O-phosphatidyltransferase, EC 2.7.8.8
   CDP-1,2-dianteisopentadecanoylglycerol (12-methyl-tetradecanoyl, anteiso-C15) + L-serine => CMP + proton + Phosphatidylserine (12-methyl-tetradecanoyl, anteiso-C15)  (cytoplasm)
   Genes: PPUBIRD1_RS22115 or PPUBIRD1_RS10470
   MetaNetX MNXR28687

86. anteisopentadecanoyl-phosphatidylserine decarboxylase, EC 4.1.1.65
   proton + Phosphatidylserine (12-methyl-tetradecanoyl, anteiso-C15) => Carbon dioxide + Phosphatidylethanolamine (12-methyl-tetradecanoyl, anteiso-C15)  (cytoplasm)
   Genes: PPUBIRD1_RS23750
   MetaNetX MNXR28693

87. anteisoheptadecanoyl-glycerol-3-phosphate O-acyltransferase, EC 2.3.1.15
   fa12coa,Anteiso-C17:0 CoA Anteisoheptadecanoyl-CoA + Glycerol 3-phosphate => 1-anteisoheptadecanoyl-sn-glycerol 3-phosphate (14-methyl-hexadecanoyl, anteiso-C17) + Coenzyme A  (cytoplasm)
   Genes: PPUBIRD1_RS20450 or (PPUBIRD1_RS02125 and PPUBIRD1_RS18800)
   MetaNetX MNXR28663

88. anteisoheptadecanoyl-1-acylglycerol-3-phosphate O-acyltransferase, EC 2.3.1.51
   1-anteisoheptadecanoyl-sn-glycerol 3-phosphate (14-methyl-hexadecanoyl, anteiso-C17) + fa12coa,Anteiso-C17:0 CoA Anteisoheptadecanoyl-CoA => Coenzyme A + 1,2-dianteisoheptadecanoyl-sn-glycerol 3-phosphate (14-methyl-hexadecanoyl, anteiso-C17)  (cytoplasm)
   Genes: PPUBIRD1_RS19100 or PPUBIRD1_RS00420 or PPUBIRD1_RS04950
   MetaNetX MNXR28671

89. anteisoheptadecanoyl-phosphatidate cytidylyltransferase, EC 2.7.7.41
   CTP + proton + 1,2-dianteisoheptadecanoyl-sn-glycerol 3-phosphate (14-methyl-hexadecanoyl, anteiso-C17) => CDP-1,2-dianteisoheptadecanoylglycerol (14-methyl-hexadecanoyl, anteiso-C17) + Diphosphate  (cytoplasm)
   Genes: PPUBIRD1_RS20350
   MetaNetX MNXR80502

90. anteisoheptadecanoyl-CDPdiacylglycerolsn-glycerol-3-phosphate 3-phosphatidyltransferase, EC 2.7.8.5
   CDP-1,2-dianteisoheptadecanoylglycerol (14-methyl-hexadecanoyl, anteiso-C17) + Glycerol 3-phosphate => CMP + proton + Phosphatidylglycerophosphate (14-methyl-hexadecanoyl, anteiso-C17)  (cytoplasm)
   Genes: PPUBIRD1_RS08815
   MetaNetX MNXR28717

91. anteisoheptadecanoyl-Phosphatidylglycerophosphate phosphohydrolase, EC 3.1.3.27
   Water + Phosphatidylglycerophosphate (14-methyl-hexadecanoyl, anteiso-C17) => Phosphatidylglycerol (14-methyl-hexadecanoyl, anteiso-C17) + hydrogenphosphate  (cytoplasm)
   Genes: PPUBIRD1_RS02815
   MetaNetX MNXR28723

92. anteisoheptadecanoyl-CDPdiacylglycerol-serine O-phosphatidyltransferase, EC 2.7.8.8
   CDP-1,2-dianteisoheptadecanoylglycerol (14-methyl-hexadecanoyl, anteiso-C17) + L-serine => CMP + proton + Phosphatidylserine (14-methyl-hexadecanoyl, anteiso-C17)  (cytoplasm)
   Genes: PPUBIRD1_RS22115 or PPUBIRD1_RS10470
   MetaNetX MNXR28684

Subsystem: Glycerophospholipid metabolism